Path2Models BMID000000142032: Pentose phosphate pathway
Organism: Rhodobacter sphaeroides (strain ATCC 17025 / ATH 2.4.3)
28 reactions and 48 genes.
The model assigns no subsystems; reactions are grouped by the KEGG pathway of their KEGG reaction, so a group may be only a fragment of its pathway. Arrows are two-way because the pipeline did not curate directions.

- D-fructofuranose 1,6-bisphosphate(4-) <=> D-glyceraldehyde 3-phosphate + glycerone phosphate in the intracellular. D-fructose-1,6-bisphosphate D-glyceraldehyde-3-phosphate-lyase (glycerone-phosphate-forming) (EC 4.1.2.13), encoded by Rsph17025_1096 or Rsph17025_2713 or Rsph17025_4019 or MetaCyc_GHE1_212_MONOMER or MetaCyc_GHE1_2424_MONOMER or MetaCyc_GHE1_4040_MONOMER.
- pyruvate + D-glyceraldehyde 3-phosphate <=> 2-dehydro-3-deoxy-6-phosphonato-D-gluconate(3-) in the intracellular. 2-dehydro-3-deoxy-D-gluconate-6-phosphate D-glyceraldehyde-3-phosphate-lyase (EC 4.1.2.-, 4.1.2.14), encoded by Rsph17025_1180 or MetaCyc_GHE1_2508_MONOMER.
- H(+) + 2-dehydro-3-deoxy-6-phosphonato-D-gluconate(3-) + ADP <=> ATP + 2-dehydro-3-deoxy-D-gluconate in the intracellular. ATP:2-dehydro-3-deoxy-D-gluconate 6-phosphotransferase (EC 2.7.1.45), encoded by Rsph17025_2414 or MetaCyc_GHE1_3741_MONOMER.
- H2O + 2-dehydro-3-deoxy-6-phosphonato-D-gluconate(3-) <=> 6-phosphonatooxy-D-gluconate in the intracellular. 6-Phospho-D-gluconate hydro-lyase(2-dehydro-3-deoxy-6-phospho-D-gluconate-forming) (EC 4.2.1.12), encoded by Rsph17025_1181 or MetaCyc_GHE1_2509_MONOMER.
- H2O + 6-O-phosphono-D-glucono-1,5-lactone <=> H(+) + 6-phosphonatooxy-D-gluconate in the intracellular. 6-Phospho-D-glucono-1,5-lactone lactonohydrolase (EC 3.1.1.31), encoded by Rsph17025_1777 or MetaCyc_GHE1_3104_MONOMER.
- CO(2) + D-ribulose 5-phosphate(2-) + NADPH <=> 6-phosphonatooxy-D-gluconate + NADP(+) in the intracellular. 6-phospho-D-gluconate:NADP+ 2-oxidoreductase (decarboxylating) (EC 1.1.1.-, 1.1.1.44), no gene assigned.
- H(+) + 6-phospho-2-dehydro-D-gluconate(3-) + NADPH <=> 6-phosphonatooxy-D-gluconate + NADP(+) in the intracellular. 6-phospho-D-gluconate:NADP+ 2-oxidoreductase (EC 1.1.1.43), encoded by MetaCyc_GHE1_230_MONOMER.
- H(+) + 6-O-phosphono-D-glucono-1,5-lactone + NADPH <=> NADP(+) + beta-D-glucose 6-phosphate(2-) in the intracellular. D-glucose-6-phosphate:NADP+ 1-oxidoreductase (EC 1.1.1.49), encoded by Rsph17025_1778 or MetaCyc_GHE1_3105_MONOMER.
- alpha-D-glucose 6-phosphate(2-) <=> beta-D-glucose 6-phosphate(2-) in the intracellular. alpha-D-Glucose 6-phosphate ketol-isomerase (EC 5.1.3.15, 5.3.1.9), encoded by Rsph17025_1776.
- D-glyceraldehyde 3-phosphate + acetaldehyde <=> 2-deoxy-D-ribofuranose 5-phosphate(2-) in the intracellular. 2-deoxy-D-ribose-5-phosphate acetaldehyde-lyase (D-glyceraldehyde-3-phosphate-forming) (EC 4.1.2.4), encoded by Rsph17025_3349 or MetaCyc_GHE1_663_MONOMER.
- H(+) + 2-deoxy-D-ribofuranose 5-phosphate(2-) + ADP <=> ATP + Deoxyribose in the intracellular. R02750 (EC 2.7.1.15), encoded by Rsph17025_3350.
- 2-deoxy-alpha-D-ribose 1-phosphate(2-) <=> 2-deoxy-D-ribofuranose 5-phosphate(2-) in the intracellular. 2-deoxy-D-ribose 1-phosphate 1,5-phosphomutase (EC 5.4.2.7), encoded by Rsph17025_0277 or MetaCyc_GHE1_1607_MONOMER.
- sedoheptulose 7-phosphate(2-) + D-glyceraldehyde 3-phosphate <=> D-xylulose 5-phosphate(2-) + D-ribose 5-phosphate in the intracellular. Sedoheptulose-7-phosphate:D-glyceraldehyde-3-phosphate glycolaldehyde transferase (EC 2.2.1.1), encoded by Rsph17025_0889 or Rsph17025_4011 or Rsph17025_4017 or MetaCyc_GHE1_204_MONOMER or MetaCyc_GHE1_210_MONOMER or MetaCyc_GHE1_2217_MONOMER.
- H(+) + AMP + 5-phosphoribosyl diphosphate <=> ATP + D-ribose 5-phosphate in the intracellular. ATP:D-ribose-5-phosphate diphosphotransferase (EC 2.7.6.1), encoded by Rsph17025_2199 or Rsph17025_3606 or MetaCyc_GHE1_3526_MONOMER.
- alpha-D-ribose 1-phosphate(2-) <=> D-ribose 5-phosphate in the intracellular. D-Ribose 1,5-phosphomutase (EC 5.4.2.2, 5.4.2.7), encoded by Rsph17025_0277 or Rsph17025_1137 or MetaCyc_GHE1_1607_MONOMER.
- H(+) + ADP + D-ribose 5-phosphate <=> ATP + beta-D-ribose in the intracellular. ATP:D-ribose 5-phosphotransferase (EC 2.7.1.15), encoded by Rsph17025_3350.
- D-ribulose 5-phosphate(2-) <=> D-ribose 5-phosphate in the intracellular. D-ribose-5-phosphate aldose-ketose-isomerase (EC 5.3.1.20, 5.3.1.6), encoded by Rsph17025_0883 or MetaCyc_GHE1_2211_MONOMER.
- D-xylulose 5-phosphate(2-) <=> D-ribulose 5-phosphate(2-) in the intracellular. D-Ribulose-5-phosphate 3-epimerase (EC 5.1.3.1), encoded by Rsph17025_1512 or MetaCyc_GHE1_2839_MONOMER.
- D-xylulose 5-phosphate(2-) + D-erythrose 4-phosphate(2-) <=> D-glyceraldehyde 3-phosphate + beta-D-fructofuranose 6-phosphate(2-) in the intracellular. D-Fructose 6-phosphate:D-glyceraldehyde-3-phosphate glycolaldehyde transferase (EC 2.2.1.1), encoded by Rsph17025_0889 or Rsph17025_4011 or Rsph17025_4017 or MetaCyc_GHE1_204_MONOMER or MetaCyc_GHE1_210_MONOMER or MetaCyc_GHE1_2217_MONOMER.
- D-erythrose 4-phosphate(2-) + beta-D-fructofuranose 6-phosphate(2-) <=> sedoheptulose 7-phosphate(2-) + D-glyceraldehyde 3-phosphate in the intracellular. sedoheptulose-7-phosphate:D-glyceraldehyde-3-phosphate glyceronetransferase (EC 2.2.1.2), encoded by Rsph17025_1224 or MetaCyc_GHE1_2552_MONOMER.
- H(+) + D-fructofuranose 1,6-bisphosphate(4-) + ADP <=> ATP + beta-D-fructofuranose 6-phosphate(2-) in the intracellular. ATP:D-fructose-6-phosphate 1-phosphotransferase (EC 2.7.1.11), encoded by Rsph17025_1592 or Rsph17025_0833 or Rsph17025_2715 or Rsph17025_4015 or MetaCyc_GHE1_2919_MONOMER.
- H2O + D-fructofuranose 1,6-bisphosphate(4-) <=> beta-D-fructofuranose 6-phosphate(2-) + phosphate in the intracellular. D-Fructose-1,6-bisphosphate 1-phosphohydrolase (EC 3.1.3.11), encoded by Rsph17025_0833 or Rsph17025_2715 or Rsph17025_4015 or Rsph17025_1592 or MetaCyc_GHE1_2161_MONOMER.
- beta-D-fructofuranose 6-phosphate(2-) <=> alpha-D-glucose 6-phosphate(2-) in the intracellular. alpha-D-Glucose 6-phosphate ketol-isomerase (EC 5.3.1.9), encoded by Rsph17025_1776 or MetaCyc_GHE1_3103_MONOMER.
- H(+) + AMP + D-fructofuranose 1,6-bisphosphate(4-) <=> ADP + beta-D-fructofuranose 6-phosphate(2-) in the intracellular. ADP:D-fructose-6-phosphate 1-phosphotransferase (EC 2.7.1.146), encoded by Rsph17025_0833 or Rsph17025_1592 or Rsph17025_2715 or Rsph17025_4015.
- D-glucono-1,5-lactone + Ubiquinol <=> D-glucopyranose + Ubiquinone in the intracellular. D-glucose:ubiquinone oxidoreductase (EC 1.1.5.2), encoded by Rsph17025_1211 or Rsph17025_3339.
- AH2 + D-glucono-1,5-lactone <=> D-glucopyranose + an oxidized electron acceptor in the intracellular. D-glucose:acceptor 1-oxidoreductase (EC 1.1.99.10, 1.1.99.35), encoded by Rsph17025_1211 or Rsph17025_3339.
- H2O + D-glucono-1,5-lactone <=> H(+) + D-gluconate in the intracellular. D-Glucono-1,5-lactone lactonohydrolase (EC 3.1.1.17), no gene assigned.
- H(+) + 6-phospho-2-dehydro-D-gluconate(3-) + ADP <=> ATP + 2-dehydro-D-gluconate in the intracellular. ATP:2-dehydro-D-gluconate 6-phosphate (EC 2.7.1.13), encoded by MetaCyc_GHE1_3741_MONOMER.